One subsystem of Generic genome-scale metabolic model of Homo sapiens (vttresearch/Comp2GPR), a genome-scale metabolic model of Homo sapiens: 13 reactions and 24 genes.
The model file names no subsystems; reactions are grouped by the subsystem or pathway that their identifiers have in BiGG, VMH, KEGG or MetaCyc, so a group may be only a fragment of its pathway.

- linoleate + O2 → 13(S)-HPODE in the cytosol. Linoleate:oxygen 13-oxidoreductase (EC 1.13.11.12, 1.13.11.33), encoded by ALOX15 or ALOX15B.
- 1-hydroperoxy-8-carboxyoctyl-3,4-epoxynon-(2E)-enyl-ether ⇌ 4-oxo-2-nonenal + azelaic acid + 3 H+ in the cytosol. 1-hydroperoxy-8-carboxyoctyl-3,4... to 4-oxo-2-nonenal conversion, no gene assigned. PMID 11686005, 11408659.
- 1-hydroperoxy-8-carboxyoctyl-3,4-epoxynon-(2E)-enyl-ether ⇌ 3,4-epoxynonanal + azelaic acid + H+ in the cytosol. 1-hydroperoxy-8-carboxyoctyl-3,4... to 3,4-epoxynonanal conversion, no gene assigned. PMID 11686005, 11408659.
- 9(10)-EpOME + H2O ⇌ 9,10-hydroxyoctadec-12(Z)-enoate in the cytosol. 9(10)-EpOME hydrolase (EC 3.3.2.9, 3.3.2.10), encoded by EPHX2 or EPHX1. PMID 10933884.
- 9,10-hydroxyoctadec-12(Z)-enoate + UDP-glucuronate ⇌ 9-hydroxy-10-O-D-glucuronoside-(12Z)-octadecenoate + H+ + UDP in the cytosol. glucuronosyltransferase (9,10-hydroxyoctadec-12(Z)-enoate) (EC 2.4.1.17), encoded by UGT2B10 or UGT2A3 or UGT2B28 or UGT3A1 or UGT2B4 or UGT1A6 or UGT3A2 or UGT2B7 or UGT2A1 or UGT2B15 or UGT2B17 or UGT2B11 or UGT1A5 or UGT1A9 or UGT1A1 or UGT1A8 or UGT1A10 or UGT1A3 or UGT1A7 or UGT1A4. PMID 10933884.
- 10-hydroxy-octadec-(12Z)-enoate-9-beta-D-glucuronide + H+ + UDP ⇌ 9,10-hydroxyoctadec-12(Z)-enoate + UDP-glucuronate in the cytosol. glucuronosyltransferase (10-hydroxy-octadec-(12Z)-enoate-9-beta-D-glucuronide) (EC 2.4.1.17), encoded by UGT2B10 or UGT2A3 or UGT2B28 or UGT3A1 or UGT2B4 or UGT1A6 or UGT3A2 or UGT2B7 or UGT2A1 or UGT2B15 or UGT2B17 or UGT2B11 or UGT1A5 or UGT1A9 or UGT1A1 or UGT1A8 or UGT1A10 or UGT1A3 or UGT1A7 or UGT1A4. PMID 10933884.
- 12,13-hydroxyoctadec-9(z)-enoate + UDP-glucuronate ⇌ 12-hydroxy-13-O-D-glucuronoside-octadec-(9Z)-enoate + H+ + UDP in the cytosol. glucuronosyltransferase (12,13-hydroxyoctadec-9(z)-enoate) (EC 2.4.1.17), encoded by UGT2B10 or UGT2A3 or UGT2B28 or UGT3A1 or UGT2B4 or UGT1A6 or UGT3A2 or UGT2B7 or UGT2A1 or UGT2B15 or UGT2B17 or UGT2B11 or UGT1A5 or UGT1A9 or UGT1A1 or UGT1A8 or UGT1A10 or UGT1A3 or UGT1A7 or UGT1A4. PMID 10933884.
- 12,13-hydroxyoctadec-9(z)-enoate + UDP-glucuronate ⇌ 12-O-D-glucuronoside-13-hydroxyoctadec-(9Z)-enoate + H+ + UDP in the cytosol. glucuronosyltransferase (12,13-hydroxyoctadec-9(z)-enoate) (EC 2.4.1.17), encoded by UGT2B10 or UGT2A3 or UGT2B28 or UGT3A1 or UGT2B4 or UGT1A6 or UGT3A2 or UGT2B7 or UGT2A1 or UGT2B15 or UGT2B17 or UGT2B11 or UGT1A5 or UGT1A9 or UGT1A1 or UGT1A8 or UGT1A10 or UGT1A3 or UGT1A7 or UGT1A4. PMID 10933884.
- 9(10)-EpOME + H2O ⇌ 9,10-hydroxyoctadec-12(Z)-enoate in the endoplasmic reticulum. 9(10)-EpOME hydrolase (EC 3.3.2.9, 3.3.2.10), encoded by EPHX2 or EPHX1. PMID 10933884.
- 9,10-hydroxyoctadec-12(Z)-enoate + UDP-glucuronate → 9-hydroxy-10-O-D-glucuronoside-(12Z)-octadecenoate + H+ + UDP in the endoplasmic reticulum. glucuronosyltransferase (9,10-hydroxyoctadec-12(Z)-enoate) (EC 2.4.1.17), encoded by UGT2B10 or UGT2A3 or UGT2B28 or UGT3A1 or UGT2B4 or UGT1A6 or UGT3A2 or UGT2B7 or UGT2A1 or UGT2B15 or UGT2B17 or UGT2B11 or UGT1A5 or UGT1A9 or UGT1A1 or UGT1A8 or UGT1A10 or UGT1A3 or UGT1A7 or UGT1A4. PMID 10933884.
- 9,10-hydroxyoctadec-12(Z)-enoate + UDP-glucuronate → 10-hydroxy-octadec-(12Z)-enoate-9-beta-D-glucuronide + H+ + UDP in the endoplasmic reticulum. glucuronosyltransferase (9,10-hydroxyoctadec-12(Z)-enoate) (EC 2.4.1.17), encoded by UGT2B10 or UGT2A3 or UGT2B28 or UGT3A1 or UGT2B4 or UGT1A6 or UGT3A2 or UGT2B7 or UGT2A1 or UGT2B15 or UGT2B17 or UGT2B11 or UGT1A5 or UGT1A9 or UGT1A1 or UGT1A8 or UGT1A10 or UGT1A3 or UGT1A7 or UGT1A4. PMID 10933884.
- 12,13-hydroxyoctadec-9(z)-enoate + UDP-glucuronate → 12-hydroxy-13-O-D-glucuronoside-octadec-(9Z)-enoate + H+ + UDP in the endoplasmic reticulum. glucuronosyltransferase (12,13-hydroxyoctadec-9(z)-enoate) (EC 2.4.1.17), encoded by UGT2B10 or UGT2A3 or UGT2B28 or UGT3A1 or UGT2B4 or UGT1A6 or UGT3A2 or UGT2B7 or UGT2A1 or UGT2B15 or UGT2B17 or UGT2B11 or UGT1A5 or UGT1A9 or UGT1A1 or UGT1A8 or UGT1A10 or UGT1A3 or UGT1A7 or UGT1A4. PMID 10933884.
- 12,13-hydroxyoctadec-9(z)-enoate + UDP-glucuronate → 12-O-D-glucuronoside-13-hydroxyoctadec-(9Z)-enoate + H+ + UDP in the endoplasmic reticulum. glucuronosyltransferase (12,13-hydroxyoctadec-9(z)-enoate) (EC 2.4.1.17), encoded by UGT2B10 or UGT2A3 or UGT2B28 or UGT3A1 or UGT2B4 or UGT1A6 or UGT3A2 or UGT2B7 or UGT2A1 or UGT2B15 or UGT2B17 or UGT2B11 or UGT1A5 or UGT1A9 or UGT1A1 or UGT1A8 or UGT1A10 or UGT1A3 or UGT1A7 or UGT1A4. PMID 10933884.

Subsystem: LINOLEATE METABOLISM